# Pyrimidine metabolism - Streptococcus equi subsp. zooepidemicus MGCS10565
KEGG pathway sez00240
Organism: Streptococcus equi subsp. zooepidemicus MGCS10565 (Prokaryotes > Bacteria > Bacilli > Streptococcus)
Derived from the reference map by orthology, which does not show that the pathway is active here.
Class: Metabolism > Nucleotide metabolism

Pyrimidine deoxyribonucleotide biosynthesis, UDP => dTTP (module M00938, complete in this genome):
Step 1: UDP => dUDP. dUDP + Thioredoxin disulfide + H2O <=> Thioredoxin + UDP (R02018, EC 1.17.4.1). Catalysed by ribonucleoside-diphosphate reductase alpha chain: nrdE (Sez_0526); ribonucleoside-diphosphate reductase beta chain: nrdF (Sez_0524), nrdF (Sez_0760).
Step 2: dUDP <=> dUTP. ATP + dUDP <=> ADP + dUTP (R02331, EC 2.7.4.6). Catalysed by nucleoside-diphosphate kinase: ndk (Sez_1070).
Step 3: dUTP => dUMP. dUTP + H2O <=> dUMP + Diphosphate (R02100, EC 3.6.1.23). Catalysed by dUTP diphosphatase: dut (Sez_0223).
Step 4: dUMP => dTMP. dUMP + 5,10-Methylenetetrahydrofolate <=> Dihydrofolate + dTMP (R02101, EC 2.1.1.45). Catalysed by thymidylate synthase: thyA (Sez_1078).
Step 5: dTMP => dTDP. ATP + dTMP <=> ADP + dTDP (R02094, EC 2.7.4.9). Catalysed by dTMP kinase: tmk (Sez_1611).
Step 6: dTDP <=> dTTP. ATP + dTDP <=> ADP + dTTP (R02093, EC 2.7.4.6). Catalysed by nucleoside-diphosphate kinase: ndk.

Pyrimidine ribonucleotide biosynthesis, UMP => UDP/UTP,CDP/CTP (module M00052, complete in this genome):
Step 1: UMP <=> UDP. ATP + UMP <=> ADP + UDP (R00158, EC 2.7.4.22). Catalysed by uridylate kinase: Sez_1451.
Step 2: UDP <=> UTP. ATP + UDP <=> ADP + UTP (R00156, EC 2.7.4.6). Catalysed by nucleoside-diphosphate kinase: ndk.
Step 3: UTP => CTP. ATP + UTP + Ammonia <=> ADP + Orthophosphate + CTP (R00571, EC 6.3.4.2). Catalysed by CTP synthase: pyrG (Sez_1720). Alternatively: ATP + UTP + L-Glutamine + H2O <=> ADP + Orthophosphate + CTP + L-Glutamate (R00573, EC 6.3.4.2). Catalysed by CTP synthase: pyrG.
Step 4: CTP <=> CDP. ATP + CDP <=> ADP + CTP (R00570, EC 2.7.4.6). Catalysed by nucleoside-diphosphate kinase: ndk.

Deoxyribonucleotide biosynthesis, ADP/GDP/CDP/UDP => dATP/dGTP/dCTP/dUTP (module M00053, complete in this genome):
Step 1: ADP => dADP. dADP + Thioredoxin disulfide + H2O <=> Thioredoxin + ADP (R02017, EC 1.17.4.1). Catalysed by ribonucleoside-diphosphate reductase alpha chain: nrdE; ribonucleoside-diphosphate reductase beta chain: nrdF.
Step 2: dADP => dATP. ATP + dADP <=> ADP + dATP (R01137, EC 2.7.4.6). Catalysed by nucleoside-diphosphate kinase: ndk.
Step 3: New starting compound: GDP => dGDP. dGDP + Thioredoxin disulfide + H2O <=> GDP + Thioredoxin (R02019, EC 1.17.4.1). Catalysed by ribonucleoside-diphosphate reductase alpha chain: nrdE; ribonucleoside-diphosphate reductase beta chain: nrdF.
Step 4: dGDP => dGTP. ATP + dGDP <=> ADP + dGTP (R01857, EC 2.7.4.6). Catalysed by nucleoside-diphosphate kinase: ndk.
Step 5: New starting compound: CDP => dCDP. dCDP + Thioredoxin disulfide + H2O <=> Thioredoxin + CDP (R02024, EC 1.17.4.1). Catalysed by ribonucleoside-diphosphate reductase alpha chain: nrdE; ribonucleoside-diphosphate reductase beta chain: nrdF.
Step 6: dCDP <=> dCTP. ATP + dCDP <=> ADP + dCTP (R02326, EC 2.7.4.6). Catalysed by nucleoside-diphosphate kinase: ndk.
Step 7: New starting compound: UDP => dUDP. Reaction R02018 (nrdE, nrdF), as in step 1 of module M00938.
Step 8: dUDP <=> dUTP. Reaction R02331 (ndk), as in step 2 of module M00938.

De novo pyrimidine biosynthesis, glutamine (+ PRPP) => UMP (module M00051, partly present):
Step 1: L-Glutamine => Carbamoyl phosphate. 2 ATP + L-Glutamine + HCO3- + H2O <=> 2 ADP + Orthophosphate + L-Glutamate + Carbamoyl phosphate (R00575, EC 6.3.5.5). Catalysed by carbamoyl-phosphate synthase large subunit: carB (Sez_1123); carbamoyl-phosphate synthase small subunit: carA (Sez_1124).
Step 2: Carbamoyl phosphate => N-Carbamoyl-L-aspartate. Carbamoyl phosphate + L-Aspartate <=> Orthophosphate + N-Carbamoyl-L-aspartate (R01397, EC 2.1.3.2). Catalysed by aspartate carbamoyltransferase catalytic subunit: pyrB (Sez_1125).
Step 3: N-Carbamoyl-L-aspartate <=> (S)-Dihydroorotate. (S)-Dihydroorotate + H2O <=> N-Carbamoyl-L-aspartate (R01993, EC 3.5.2.3). Catalysed by dihydroorotase: Sez_1151.
Step 4: (S)-Dihydroorotate <=> Orotate. (S)-Dihydroorotate + Fumarate <=> Orotate + Succinate (R01867, EC 1.3.98.1). Catalysed by dihydroorotate dehydrogenase (fumarate): Sez_0633.
Step 5: Orotate + 5-Phospho-alpha-D-ribose 1-diphosphate <=> Orotidine 5'-phosphate. Orotidine 5'-phosphate + Diphosphate <=> Orotate + 5-Phospho-alpha-D-ribose 1-diphosphate (R01870, EC 2.4.2.10). Catalysed by orotate phosphoribosyltransferase: pyrE (Sez_1158).
Step 6: Orotidine 5'-phosphate => UMP. Orotidine 5'-phosphate <=> UMP + CO2 (R00965, EC 4.1.1.23). Catalysed by orotidine-5'-phosphate decarboxylase: pyrF (Sez_1159).

Further reactions:
* 3-Oxopropanoate => 3-Hydroxypropanoate. 3-Hydroxypropanoate + NADP+ <=> 3-Oxopropanoate + NADPH + H+ (R09289, EC 1.1.1.-). Catalysed by 3-hydroxy acid dehydrogenase / malonic semialdehyde reductase: Sez_1040.
* Uracil => UMP. UMP + Diphosphate <=> Uracil + 5-Phospho-alpha-D-ribose 1-diphosphate (R00966, EC 2.4.2.9). Catalysed by uracil phosphoribosyltransferase: upp (Sez_1615); pyrimidine operon attenuation protein / uracil phosphoribosyltransferase: pyrR (Sez_1127).
* Uridine => UMP. ATP + Uridine <=> ADP + UMP (R00964, EC 2.7.1.48). Catalysed by uridine kinase: udk (Sez_0672), Sez_1253.
* Uridine => UMP. UTP + Uridine <=> UDP + UMP (R00967). Catalysed by uridine kinase: udk, Sez_1253.
* Uridine => UMP. GTP + Uridine <=> GDP + UMP (R00968, EC 2.7.1.48). Catalysed by uridine kinase: udk, Sez_1253.
* Uridine => UMP. ITP + Uridine <=> IDP + UMP (R00970). Catalysed by uridine kinase: udk, Sez_1253.
* Uridine <=> Uracil. Uridine + Orthophosphate <=> Uracil + alpha-D-Ribose 1-phosphate (R01876, EC 2.4.2.2). Catalysed by pyrimidine-nucleoside phosphorylase: pdp (Sez_0933).
* Uridine => UMP. dGTP + Uridine <=> dGDP + UMP (R01880). Catalysed by uridine kinase: udk, Sez_1253.
* Uridine => UMP. dTTP + Uridine <=> dTDP + UMP (R02097). Catalysed by uridine kinase: udk, Sez_1253.
* Uridine => UMP. dCTP + Uridine <=> dCDP + UMP (R02327). Catalysed by uridine kinase: udk, Sez_1253.
* Uridine => UMP. dUTP + Uridine <=> dUDP + UMP (R02332). Catalysed by uridine kinase: udk, Sez_1253.
* dUMP => dUDP. ATP + dUMP <=> ADP + dUDP (R02098, EC 2.7.4.9). Catalysed by dTMP kinase: tmk.
* Deoxyuridine => dUMP. ATP + Deoxyuridine <=> ADP + dUMP (R02099, EC 2.7.1.21). Catalysed by thymidine kinase: tdk (Sez_1031).
* Deoxyuridine <=> Uracil. Deoxyuridine + Orthophosphate <=> Uracil + 2-Deoxy-D-ribose 1-phosphate (R02484, EC 2.4.2.2). Catalysed by pyrimidine-nucleoside phosphorylase: pdp.
* Thymidine => dTMP. ATP + Thymidine <=> ADP + dTMP (R01567, EC 2.7.1.21). Catalysed by thymidine kinase: tdk.
* Thymidine <=> Thymine + 2-Deoxy-D-ribose 1-phosphate. Thymidine + Orthophosphate <=> Thymine + 2-Deoxy-D-ribose 1-phosphate (R01570, EC 2.4.2.2). Catalysed by pyrimidine-nucleoside phosphorylase: pdp.
* UTP => dUTP. UTP + Formate <=> dUTP + CO2 + H2O (R11635, EC 1.1.98.6). Catalysed by ribonucleoside-triphosphate reductase (formate): nrdD (Sez_1861).
* Cytosine <=> Cytidine. Cytidine + Orthophosphate <=> Cytosine + alpha-D-Ribose 1-phosphate (R02296, EC 2.4.2.2). Catalysed by pyrimidine-nucleoside phosphorylase: pdp.
* Cytidine => CMP. ATP + Cytidine <=> ADP + CMP (R00513, EC 2.7.1.48). Catalysed by uridine kinase: udk, Sez_1253.
* Cytidine => CMP. UTP + Cytidine <=> UDP + CMP (R00516). Catalysed by uridine kinase: udk, Sez_1253.
* CMP <=> CDP. ATP + CMP <=> ADP + CDP (R00512, EC 2.7.4.25). Catalysed by CMP/dCMP kinase: cmk (Sez_0856).
* dCMP => dUMP. dCMP + H2O <=> dUMP + Ammonia (R01663, EC 3.5.4.12). Catalysed by dCMP deaminase: comEB (Sez_0351).
* dCMP <=> dCDP. ATP + dCMP <=> ADP + dCDP (R01665, EC 2.7.4.25). Catalysed by CMP/dCMP kinase: cmk.
* 2'-Deoxy-5-hydroxymethylcytidine-5'-diphosphate => 2'-Deoxy-5-hydroxymethylcytidine-5'-triphosphate. 2'-Deoxy-5-hydroxymethylcytidine-5'-diphosphate + ATP <=> 2'-Deoxy-5-hydroxymethylcytidine-5'-triphosphate + ADP (R00139, EC 2.7.4.6). Catalysed by nucleoside-diphosphate kinase: ndk.
* Deoxycytidine => Deoxyuridine. Deoxycytidine + H2O <=> Deoxyuridine + Ammonia (R02485, EC 3.5.4.5). Catalysed by cytidine deaminase: cdd (Sez_0935).
* Cytidine => CMP. GTP + Cytidine <=> GDP + CMP (R00517, EC 2.7.1.48). Catalysed by uridine kinase: udk, Sez_1253.
* Cytidine => CMP. dATP + Cytidine <=> dADP + CMP (R01548). Catalysed by uridine kinase: udk, Sez_1253.
* Cytidine => Uridine. Cytidine + H2O <=> Uridine + Ammonia (R01878, EC 3.5.4.5). Catalysed by cytidine deaminase: cdd.
* Cytidine => CMP. dGTP + Cytidine <=> dGDP + CMP (R02091). Catalysed by uridine kinase: udk, Sez_1253.
* Cytidine => CMP. dCTP + Cytidine <=> dCDP + CMP (R02371). Catalysed by uridine kinase: udk, Sez_1253.
* Cytidine => CMP. dUTP + Cytidine <=> dUDP + CMP (R02372). Catalysed by uridine kinase: udk, Sez_1253.
* CTP => dCTP. CTP + Formate <=> dCTP + CO2 + H2O (R11636, EC 1.1.98.6). Catalysed by ribonucleoside-triphosphate reductase (formate): nrdD.

Modules complete in this genome:
* Pyrimidine ribonucleotide biosynthesis, UMP => UDP/UTP,CDP/CTP (M00052)
* Deoxyribonucleotide biosynthesis, ADP/GDP/CDP/UDP => dATP/dGTP/dCTP/dUTP (M00053)
* Pyrimidine deoxyribonucleotide biosynthesis, UDP => dTTP (M00938)
